One subsystem of 34062.3 (emmamglass/ProbioticsAndWomensHealth), a genome-scale metabolic model of Faucicola osloensis: 8 reactions and 18 genes.
The model file names no subsystems; reactions are grouped by the subsystem or pathway that their identifiers have in BiGG, VMH, KEGG or MetaCyc, so a group may be only a fragment of its pathway.
The model names genes by KEGG entries, such as mos:AXE82_04820. These are probably homologs, not this organism's own genes.

reaction | equation | compartment | EC | gene rule | PMID
3-Hydroxypropionyl-CoA hydro-lyase | 3-Hydroxypropanoyl-CoA ⇌ Acrylyl-CoA + H2O | cytosol | 4.2.1.116, 4.2.1.17 | mos:AXE82_04820 or mcht:MCHIJ_42380 or dex:HWD60_13890 or aqs:DKK66_17195 or pspg:AK823_06965 or mos:AXE82_04480 or mos:AXE82_04785 | -
Propanoyl-Coa:(Acceptor) 2,3-Oxidoreductase | Acrylyl-CoA + FADH2 → FAD + Propionyl-CoA | cytosol | 1.3.99.3 | fre:Franean1_4497 or ret:RHE_CH00557 or mos:AXE82_04775 or mos:AXE82_10725 or bme:BMEII0495 | -
L-Aspartate 1-Carboxy-Lyase (Beta-Alanine-Forming) | L-Aspartate + H+ → beta-Alanine + CO2 | cytosol | 4.1.1.11, 4.1.1.15 | mos:AXE82_06250 | -
Pantoate:Beta-Alanine Ligase (Amp-Forming) | beta-Alanine + ATP + Pantoate → PPi + AMP + 2 H+ + PAN | cytosol | 6.3.2.1 | mos:AXE82_07560 | -
3-Aminopropanoate:2-oxoglutarate aminotransferase | 2-Oxoglutarate + beta-Alanine ⇌ L-Glutamate + 3-Oxopropanoate | cytosol | 2.6.1.19, 2.6.1.55 | mos:AXE82_11585 | -
3-Oxopropanoate:NAD+ oxidoreductase (decarboxylating, | NAD + CoA + 3-Oxopropanoate ⇌ NADH + CO2 + Acetyl-CoA | cytosol | 1.2.1.18, 1.2.1.27 | mos:AXE82_11580 or mos:AXE82_00495 | -
3-Oxopropanoate:NADP+ oxidoreductase (decarboxylating, | NADP + CoA + 3-Oxopropanoate ⇌ NADPH + CO2 + Acetyl-CoA | cytosol | 1.2.1.18 | mos:AXE82_11580 or mos:AXE82_00495 | -
3-aminopropanal:NAD+ oxidoreductase | 3-Aminopropanal + H2O + NAD ⇌ NADH + 2 H+ + beta-Alanine | cytosol | 1.2.1.-, 1.2.1.19, 1.2.1.3 | bxe:Bxe_A0172 | -

Genes: mos:AXE82_04820, mcht:MCHIJ_42380, dex:HWD60_13890, aqs:DKK66_17195, pspg:AK823_06965, mos:AXE82_04480, mos:AXE82_04785, mos:AXE82_11580, mos:AXE82_00495, mos:AXE82_07560, fre:Franean1_4497, ret:RHE_CH00557, mos:AXE82_04775, mos:AXE82_10725, bme:BMEII0495, mos:AXE82_11585, mos:AXE82_06250, bxe:Bxe_A0172

Subsystem: beta-Alanine metabolism